EMBL GEMs Thiobacimonas profunda JLT2016: Carbohydrates and related molecules
Organism: Thiobacimonas profunda JLT2016
10 reactions and 6 genes.
The model file names no subsystems; reactions are grouped by the subsystem or pathway that their identifiers have in BiGG, VMH, KEGG or MetaCyc, so a group may be only a fragment of its pathway.

reaction | equation | compartment | EC | gene rule | PMID
ALDD3: Aldehyde dehydrogenase  propanal  NAD | H2O + NAD+ + Propanal -> 2 H+ + NADH + Propionate (n-C3:0) | cytosol | - | WP_076625804.1 | -
ALDD6: Aldehyde dehydrogenase  hexanal  NAD | H2O + NAD+ + Hexanal -> 2 H+ + Hexanoate (n-C6:0) + NADH | cytosol | 1.2.1.3, 1.2.1.36, 1.2.1.48 | WP_076625804.1 | -
FORAMD | H2O + Formamide -> Formate + Ammonium | cytosol | 3.5.1.49 | WP_076625684.1 | -
GALCTD_1: Galactarate dehydratase | D Galactarate -> H2O + 5 Dehydro 4 deoxy D glucarate | cytosol | 4.2.1.42 | WP_076623157.1 | -
GLCRAL_1: 5 dehydro 4 deoxyglucarate aldolase | 5 Dehydro 4 deoxy D glucarate -> Pyruvate + 2 Hydroxy 3 oxopropanoate | cytosol | 4.1.2.20 | - | -
HOXPRx: 2 hydroxy 3 oxopropionate reductase  NAD | (R)-Glycerate + NAD+ <-> H+ + NADH + 2 Hydroxy 3 oxopropanoate | cytosol | 1.1.1, 1.1.1.60 | WP_076624214.1 | -
INSCR: Inositol catabolic reactions  lumped | ATP + 2-Inosose -> ADP + Dihydroxyacetone phosphate + 2 H+ + Malonate semialdehyde | cytosol | - | - | -
MCA: Methyl cis aconitase | 2-Methylcitrate <-> Methylisocitrate | cytosol | - | - | -
MLTG6: Maltodextrin glucosidase  dextrin | 2 H2O + Dextrin -> 2 D-Glucose | cytosol | - | WP_083697827.1 | -
TARTDC: Tartrate decarboxylase | H+ + L-tartrate -> CO2 + (R)-Glycerate | cytosol | 4.1.1.73 | WP_076623655.1 | -

Genes: WP_076625804.1, WP_076625684.1, WP_076623157.1, WP_076624214.1, WP_083697827.1, WP_076623655.1